AGORA2 Bacillus thuringiensis serovar konkukian str 97 27: Pentose phosphate pathway
Organism: Bacillus thuringiensis serovar konkukian str 97 27
18 reactions and 20 genes.

- ATP + 2-deoxy-D-ribose → 2-deoxy-D-ribose 5-phosphate(2-) + ADP + H+ in the cytosol. Deoxyribokinase (EC 2.7.1.15), encoded by BT9727_0576.
- 2-deoxy-D-ribose 5-phosphate(2-) ⇌ Acetaldehyde + Glyceraldehyde 3-phosphate in the cytosol. 2-Deoxy-D-ribose-5-phosphate acetaldehyde-lyase (EC 4.1.2.4), encoded by BT9727_1732.
- Glyceraldehyde 3-phosphate + Sedoheptulose 7-phosphate ⇌ D-Erythrose 4-phosphate + D-Fructose 6-phosphate in the cytosol. Transaldolase (EC 2.2.1.2), encoded by 281309.8.3368_41.peg or 281309.8.612_41.peg.
- Sedoheptulose 1,7-bisphosphate ⇌ Dihydroxyacetone phosphate + D-Erythrose 4-phosphate in the cytosol. Sedoheptulose 1,7-bisphosphate D-glyceraldehyde-3-phosphate-lyase (EC 4.1.2.13), encoded by BT9727_5019.
- D-Erythrose 4-phosphate + D-xylulose 5-phosphate(2-) ⇌ D-Fructose 6-phosphate + Glyceraldehyde 3-phosphate in the cytosol. Transketolase (EC 2.2.1.1), encoded by 281309.8.3370_42.peg or 281309.8.3669_42.peg.
- alpha-D-Ribose 5-phosphate + D-xylulose 5-phosphate(2-) ⇌ Glyceraldehyde 3-phosphate + Sedoheptulose 7-phosphate in the cytosol. Transketolase (EC 2.2.1.1), encoded by 281309.8.3370_42.peg or 281309.8.3669_42.peg.
- ATP + Sedoheptulose 7-phosphate → ADP + H+ + Sedoheptulose 1,7-bisphosphate in the cytosol. ATPSedoheptulose 7-phosphate 1-phosphotransferase (EC 2.7.1.11), encoded by BT9727_4328.
- 2-Deoxy-D-ribose 1-phosphate ⇌ 2-deoxy-D-ribose 5-phosphate(2-) in the cytosol. 2-Deoxy-D-Ribose 1-Phosphate 1, 5-Phosphomutase Ec:5.4.2.7, encoded by BT9727_3828.
- Gluconolactone + H2O ⇌ D-gluconate + H+ in the cytosol. D-Glucono-1,5-lactone lactonohydrolase (EC 3.1.1.17), encoded by BT9727_2373.
- ATP + D-gluconate → 6-Phospho-D-gluconate + ADP + H+ in the cytosol. gluconokinase (EC 2.7.1.12), encoded by BT9727_0157 or BT9727_3161 or BT9727_2056 or BT9727_2057.
- 6-Phospho-D-gluconate + NADP+ → CO2 + NADPH + D-ribulose 5-phosphate(2-) in the cytosol. Phosphogluconate Dehydrogenase (EC 1.1.1.351, 1.1.1.44), encoded by 281309.8.162_18.peg or 281309.8.3369_18.peg.
- D-ribulose 5-phosphate(2-) ⇌ D-xylulose 5-phosphate(2-) in the cytosol. Ribulose 5-Phosphate 3-Epimerase (EC 5.1.3.1), encoded by BT9727_3601.
- beta-D-glucose 6-phosphate + NADP+ ⇌ 6-phospho-D-glucono-1,5-lactone + H+ + NADPH in the cytosol. beta-D-Glucose-6-phosphateNADP+ 1-oxoreductase (EC 1.1.1.49), encoded by 281309.8.3371_46.peg.
- 6-phospho-D-glucono-1,5-lactone + H2O → 6-Phospho-D-gluconate + H+ in the cytosol. 6-Phosphogluconolactonase (EC 3.1.1.31), encoded by 281309.8.3365_32.peg.
- D-Glucose 6-phosphate + NADP+ → 6-phospho-D-glucono-1,5-lactone + H+ + NADPH in the cytosol. glucose 6-phosphate dehydrogenase, encoded by 281309.8.3371_46.peg.
- alpha-D-Ribose 1-phosphate ⇌ alpha-D-Ribose 5-phosphate in the cytosol. Phosphopentomutase (EC 5.4.2.-, 5.4.2.2, 5.4.2.7), encoded by BT9727_3828.
- ATP + alpha-D-Ribose 5-phosphate ⇌ AMP + H+ + 5-Phospho-alpha-D-ribose 1-diphosphate in the cytosol. Phosphoribosylpyrophosphate Synthetase (EC 2.7.6.1), encoded by BT9727_0045.
- ATP + D-ribose → ADP + H+ + alpha-D-Ribose 5-phosphate in the cytosol. Ribokinase (EC 2.7.1.15), encoded by BT9727_0576.